KBase model GCF_000013145.1: Glycolysis / Gluconeogenesis
Organism: Ehrlichia chaffeensis str. Arkansas
9 reactions and 8 genes.
The model file names no subsystems; reactions are grouped by the subsystem or pathway that their identifiers have in BiGG, VMH, KEGG or MetaCyc, so a group may be only a fragment of its pathway.

- NAD + Phosphate + Glyceraldehyde3-phosphate <-> NADH + H+ + 1,3-Bisphospho-D-glycerate in the cytosol. D-Glyceraldehyde-3-phosphate:NAD+ oxidoreductase(phosphorylating) (EC 1.2.1.12, 1.2.1.59), encoded by ECH_RS00070. KEGG R01061.
- ATP + 3-Phosphoglycerate <-> ADP + 1,3-Bisphospho-D-glycerate in the cytosol. ATP:3-phospho-D-glycerate 1-phosphotransferase (EC 2.7.2.3), encoded by ECH_RS00260. KEGG R01512.
- Glyceraldehyde3-phosphate <-> Glycerone-phosphate in the cytosol. D-glyceraldehyde-3-phosphate aldose-ketose-isomerase (EC 5.3.1.1), encoded by ECH_RS02715. KEGG R01015.
- Acetyl-CoA + Dihydrolipoamide <-> CoA + S-Acetyldihydrolipoamide in the cytosol. acetyl-CoA:enzyme N6-(dihydrolipoyl)lysine S-acetyltransferase (EC 2.3.1.12), encoded by ECH_RS00430. KEGG R02569.
- Lipoamide + 2-Hydroxyethyl-ThPP <-> TPP + S-Acetyldihydrolipoamide in the cytosol. 2-(alpha-Hydroxyethyl)thiamine diphosphate:lipoamide (EC 1.2.4.1), encoded by ECH_RS00625 and ECH_RS00925. KEGG R03270.
- Pyruvate + TPP + H+ -> CO2 + 2-Hydroxyethyl-ThPP in the cytosol. pyruvate:thiamin diphosphate acetaldehydetransferase (decarboxylating) (EC 1.2.4.1, 2.2.1.6, 4.1.1.1), encoded by ECH_RS00625 and ECH_RS00925. KEGG R00014.
- 2-Phospho-D-glycerate <-> 3-Phosphoglycerate in the cytosol. 2-Phospho-D-glycerate 2,3-phosphomutase (EC 5.4.2.1, 5.4.2.11, 5.4.2.12), encoded by ECH_RS02110. KEGG R01518.
- 2-Phospho-D-glycerate <-> H2O + Phosphoenolpyruvate in the cytosol. 2-phospho-D-glycerate hydro-lyase (phosphoenolpyruvate-forming) (EC 4.2.1.11), encoded by ECH_RS02275. KEGG R00658.
- D-glucose-6-phosphate -> Glucose-1-phosphate in the cytosol. alpha-D-Glucose 1-phosphate 1,6-phosphomutase (EC 5.4.2.2, 5.4.2.5), no gene assigned. KEGG R08639.

Genes: ECH_RS00625, ECH_RS00925, ECH_RS00070, ECH_RS02715, ECH_RS00430, ECH_RS00260, ECH_RS02110, ECH_RS02275